One subsystem of Path2Models BMID000000142193, a genome-scale metabolic model of Streptococcus pneumoniae SPN994039: 21 reactions and 20 genes.
The model assigns no subsystems; reactions are grouped by the KEGG pathway of their KEGG reaction, so a group may be only a fragment of its pathway. Arrows are two-way because the pipeline did not curate directions.

1. alpha-D-Glucose 6-phosphate ketol-isomerase, EC 5.3.1.9
   beta-D-fructofuranose 6-phosphate(2-) <-> alpha-D-glucose 6-phosphate(2-)  (intracellular)
   Genes: SPN994039_18200

2. alpha-D-Glucose 1-phosphate 1,6-phosphomutase, EC 5.4.2.10, 5.4.2.2, 5.4.2.5, 5.4.2.6, 5.4.2.8
   alpha-D-glucose 6-phosphate(2-) <-> alpha-D-glucose 1-phosphate(2-)  (intracellular)
   Genes: SPN994039_13000

3. UTP:alpha-D-glucose-1-phosphate uridylyltransferase, EC 2.7.7.9
   H(+) + diphosphate(3-) + UDP-D-glucose(2-) <-> H(+) + UTP (3-) + alpha-D-glucose 1-phosphate(2-)  (intracellular)
   Genes: SPN994039_18400

4. ATP:alpha-D-glucose-1-phosphate adenylyltransferase, EC 2.7.7.27
   H(+) + ATP + alpha-D-glucose 1-phosphate(2-) <-> diphosphate(3-) + ADP-D-glucose  (intracellular)
   Genes: SPN994039_10170 or SPN994039_10180

5. ADP-glucose:1,4-alpha-D-glucan 4-alpha-D-glucosyltransferase, EC 2.4.1.21
   linear maltodextrin + ADP <-> ADP-D-glucose + linear maltodextrin  (intracellular)
   Genes: SPN994039_10190

6. 1,4-alpha-D-Glucan:1,4-alpha-D-glucan 6-alpha-D-(1,4-alpha-D-glucano)-transferase, EC 2.4.1.18
   linear maltodextrin <-> starch  (intracellular)
   Genes: SPN994039_10160

7. 1,4-alpha-D-Glucan glucanohydrolase, EC 3.2.1.1
   starch <-> starch + H2O  (intracellular)
   Genes: SPN994039_12030

8. 1,4-alpha-D-Glucan:orthophosphate alpha-D-glucosyltransferase, EC 2.4.1.1
   linear maltodextrin + alpha-D-glucose 1-phosphate(2-) <-> starch + phosphate  (intracellular)
   Genes: SPN994039_18530

9. 1,4-alpha-D-Glucan:1,4-alpha-D-glucan 4-alpha-D-glycosyltransferase, EC 2.4.1.25
   maltose <-> D-glucopyranose + linear maltodextrin  (intracellular)
   Genes: SPN994039_18540

10. alpha,alpha-Trehalose-6-phosphate phosphoglucohydrolase, EC 3.2.1.122, 3.2.1.93
   H2O + alpha,alpha-trehalose 6-phosphate(2-) <-> D-glucopyranose + beta-D-glucose 6-phosphate(2-)  (intracellular)
   Genes: SPN994039_16480

11. sucrose:phosphate alpha-D-glucosyltransferase, EC 2.4.1.7
   sucrose + phosphate <-> beta-D-fructofuranose + alpha-D-glucose 1-phosphate(2-)  (intracellular)
   Genes: SPN994039_16580

12. ATP:D-fructose 6-phosphotransferase, EC 2.7.1.1, 2.7.1.4
   H(+) + ADP + beta-D-fructofuranose 6-phosphate(2-) <-> beta-D-fructofuranose + ATP  (intracellular)
   Genes: SPN994039_15010

13. Sucrose 6-phosphate fructohydrolase, EC 3.2.1.26, 3.2.1.-
   H2O + Sucrose 6-phosphate <-> beta-D-fructofuranose + alpha-D-glucose 6-phosphate(2-)  (intracellular)
   Genes: SPN994039_15030 or SPN994039_15600

14. ATP:alpha-D-glucose 6-phosphotransferase, EC 2.7.1.1, 2.7.1.2
   H(+) + alpha-D-glucose 6-phosphate(2-) + ADP <-> ATP + alpha-D-glucose  (intracellular)
   Genes: SPN994039_06040

15. sucrose alpha-glucohydrolase, EC 3.2.1.20, 3.2.1.21, 3.2.1.22, 3.2.1.26, 3.2.1.48
   sucrose + H2O <-> beta-D-fructofuranose + alpha-D-glucose  (intracellular)
   Genes: SPN994039_15030 or SPN994039_15600

16. maltose glucohydrolase, EC 3.2.1.20
   maltose + H2O <-> 2 alpha-D-glucose  (intracellular)
   Genes: SPN994039_18540

17. alpha-D-Glucose 6-phosphate phosphohydrolase, EC 3.1.3.9
   H2O + alpha-D-glucose 6-phosphate(2-) <-> phosphate + alpha-D-glucose  (intracellular)
   Genes: SPN994039_06040

18. UDP-glucose:NAD+ 6-oxidoreductase, EC 1.1.1.22
   H2O + UDP-D-glucose(2-) + 2 NAD(+) <-> 3 H(+) + 2 NADH(2-) + UDP-alpha-D-glucuronate(3-)  (intracellular)
   Genes: SPN994039_03540

19. protein-Npi-phospho-L-histidine:sugar phosphotransferase, EC 2.7.1.69
   2 H(+) + Sucrose 6-phosphate + Protein histidine <-> sucrose + Protein N(pi)-phospho-L-histidine  (intracellular)
   Genes: SPN994039_15020

20. R02780, EC 2.7.1.69
   2 H(+) + alpha,alpha-trehalose 6-phosphate(2-) + Protein histidine <-> alpha,alpha-trehalose + Protein N(pi)-phospho-L-histidine  (intracellular)
   Genes: SPN994039_06780 or SPN994039_16490

21. Protein-N(pai)-phosphohistidine:sugar N(pai)-phosphotransferase, EC 2.7.1.69
   2 H(+) + maltose 6'-phosphate(2-) + Protein histidine <-> maltose + Protein N(pi)-phospho-L-histidine  (intracellular)
   Genes: SPN994039_06780

Subsystem: Starch and sucrose metabolism